workspace (SysBioChalmers/LiverCellMetabolismSimulation): Eicosanoid metabolism
Organism: Homo sapiens
15 reactions and 18 genes.

reaction | equation | compartment | EC | gene rule | PMID
HMR_8545 | arachidonate + O2 → 12(R)-HPETE | cytosol | 1.13.11.- | ALOX12B | -
HMR_8546 | (13E)-11alpha-hydroxy-9,15-dioxoprost-13-enoate + H+ + NADPH ⇌ NADP+ + prostaglandin E1 | cytosol | - | CBR1 | -
HMR_8547 | H2O + leukotriene C4 ⇌ glycine + leukotriene F4 | cytosol | - | - | -
HMR_8552 | H2O + LTD4 ⇌ glycine + leukotriene E4 | cytosol | - | - | -
HMR_8549 | H2O + leukotriene F4 ⇌ glutamate + leukotriene E4 | cytosol | - | - | -
HMR_8550 | GSH + leukotriene A4 → leukotriene C4 | endoplasmic reticulum | 4.4.1.20 | LTC4S | -
HMR_8548 | H2O + leukotriene C4 ⇌ glutamate + LTD4 | endoplasmic reticulum | 2.3.2.2 | GGT5 or GGT1 or GGT7 or GGT6 or GGT3P | -
HMR_8554 | arachidonate + H+ + NADPH + O2 → 12-hydroxy-arachidonate + H2O + NADP+ | endoplasmic reticulum | 1.14.14.1 | CYP2F1 | -
HMR_8555 | arachidonate + H+ + NADPH + O2 → 18-hydroxy-arachidonate + H2O + NADP+ | endoplasmic reticulum | 1.14.14.1 | CYP4F8 | -
HMR_8556 | arachidonate + H+ + NADPH + O2 → 10-HETE + H2O + NADP+ | endoplasmic reticulum | 1.14.14.1 | CYP4F12 | -
HMR_8557 | arachidonate + H+ + NADPH + 2 O2 → H2O + NADP+ + prostaglandin H2 | cytosol | 1.14.99.1 | PTGS2 or PTGS1 | -
HMR_8558 | arachidonate + H+ + NADPH + 2 O2 → H2O + NADP+ + prostaglandin H2 | endoplasmic reticulum | 1.14.99.1 | PTGS2 or PTGS1 | -
HMR_8559 | prostaglandin D2 ⇌ prostaglandin H2 | endoplasmic reticulum | 5.3.99.2 | PTGDS or HPGDS | -
HMR_8560 | prostaglandin E2 ⇌ prostaglandin H2 | endoplasmic reticulum | 5.3.99.3 | PTGES3 or PTGES2 or PTGES | -
HMR_8561 | 20-OH-LTB4 + O2 → 20-COOH-LTB4 + H2O | endoplasmic reticulum | - | - | -

Genes: ALOX12B, CBR1, GGT5, GGT1, GGT7, GGT6, GGT3P, LTC4S, CYP2F1, CYP4F8, CYP4F12, PTGS2, PTGS1, PTGDS, HPGDS, PTGES3, PTGES2, PTGES